S6_minglc_871_04-11-2021 (andreas-wagner-uzh/community-assembly-2022): Amino sugar and nucleotide sugar metabolism
Organism: an organism or community that the file does not name
3 reactions.
The model file names no subsystems; reactions are grouped by the subsystem or pathway that their identifiers have in BiGG, VMH, KEGG or MetaCyc, so a group may be only a fragment of its pathway.

1. UDP-N-acetylmuramate:NADP+ oxidoreductase
   NADH + H+ + uaccg → NAD + uamr  (cytosol)

2. N-Acetylneuraminate 9-phosphate pyruvate-lyase
   Phosphate + N-Acetylneuraminate 9-phosphate ⇌ H2O + Phosphoenolpyruvate + acmanap  (cytosol)

3. N-Acetylneuraminate pyruvate-lyase (pyruvate-phosphorylating)
   H2O + Phosphoenolpyruvate + acmana → Phosphate + acnam  (cytosol)